Path2Models BMID000000141228: Alanine, aspartate and glutamate metabolism
Organism: Staphylococcus aureus (strain MSSA476)
26 reactions and 22 genes.
The model assigns no subsystems; reactions are grouped by the KEGG pathway of their KEGG reaction, so a group may be only a fragment of its pathway. Arrows are two-way because the pipeline did not curate directions.

reaction | equation | compartment | EC | gene rule | PMID
5-phosphoribosylamine:diphosphate phospho-alpha-D-ribosyltransferase (glutamate-amidating) | H2O + L-glutamine zwitterion + 5-phosphoribosyl diphosphate <=> diphosphate(3-) + 5-phosphonato-D-ribosylaminium(1-) + L-glutamate | intracellular | 2.4.2.14 | SAS1006 | -
hydrogen-carbonate:L-glutamine amido-ligase (ADP-forming, carbamate-phosphorylating) | H2O + 2 ATP + L-glutamine zwitterion + bicarbonate <=> 2 H(+) + carbamoyl phosphate(2-) + 2 ADP + L-glutamate + phosphate | intracellular | 6.3.5.5 | SAS1136 or SAS1137 | -
carbamoyl-phosphate:L-aspartate carbamoyltransferase | H(+) + N-carbamoyl-L-aspartate(2-) + phosphate <=> carbamoyl phosphate(2-) + L-aspartate(1-) | intracellular | 2.1.3.2 | SAS1134 | -
IMP:L-aspartate ligase (GDP-forming) | H(+) + IMP(2-) + L-aspartate(1-) + GTP <=> 2 H(+) + GDP(2-) + N(6)-(1,2-dicarboxylatoethyl)-AMP(4-) + phosphate | intracellular | 6.3.4.4 | SAS0017 | -
N6-(1,2-dicarboxyethyl)AMP AMP-lyase (fumarate-forming) | AMP + fumarate(2-) <=> N(6)-(1,2-dicarboxylatoethyl)-AMP(4-) | intracellular | 4.3.2.2 | SAS1831 | -
L-Asparagine amidohydrolase | NH4(+) + L-aspartate(1-) <=> L-asparagine zwitterion + H2O | intracellular | 3.5.1.1, 3.5.1.38, 3.5.5.4 | SAS1419 | -
L-aspartate:ammonia ligase (AMP-forming) | H(+) + diphosphate(3-) + AMP + L-asparagine zwitterion <=> NH4(+) + ATP + L-aspartate(1-) | intracellular | 6.3.1.1, 6.3.5.4 | SAS1419 | -
L-Citrulline:L-aspartate ligase (AMP-forming) | H(+) + diphosphate(3-) + AMP + (N(omega)-L-arginino)succinate(1-) <=> L-citrulline zwitterion + ATP + L-aspartate(1-) | intracellular | 6.3.4.5 | SAS0831 | -
L-aspartate:L-glutamine amido-ligase (AMP-forming) | H2O + ATP + L-glutamine zwitterion + L-aspartate(1-) <=> H(+) + diphosphate(3-) + AMP + L-asparagine zwitterion + L-glutamate | intracellular | 6.3.5.4 | SAS1419 or SAS0429 or SAS0430 | -
L-Glutamate:NADP+ oxidoreductase (transaminating) | H(+) + 2-oxoglutarate + L-glutamine zwitterion + NADPH <=> NADP(+) + 2 L-glutamate | intracellular | 1.4.1.13 | SAS0429 or SAS0430 or SAS0828 | -
L-glutamate:NAD+ oxidoreductase (transaminating) | H(+) + NADH(2-) + 2-oxoglutarate + L-glutamine zwitterion <=> NAD(+) + 2 L-glutamate | intracellular | 1.4.1.14 | SAS0429 or SAS0430 or SAS0828 | -
L-glutamate:NAD+ oxidoreductase (deaminating) | H2O + NAD(+) + L-glutamate <=> H(+) + NADH(2-) + NH4(+) + 2-oxoglutarate | intracellular | 1.4.1.2, 1.4.1.3, 1.4.1.4 | SAS0828 or SAS0429 or SAS0430 | -
4-aminobutanoate:2-oxoglutarate aminotransferase | 4-oxobutanoate + L-glutamate <=> 4-aminobutanoate + 2-oxoglutarate | intracellular | 2.6.1.19 | SAS2489 | -
4-aminobutyrate transaminase (pyruvate dependent) | 4-oxobutanoate + L-alanine zwitterion <=> 4-aminobutanoate + pyruvate | intracellular | 2.6.1.-, 2.6.1.96 | SAS2489 | -
L-Alanine:NAD+ oxidoreductase (deaminating) | H2O + L-alanine zwitterion + NAD(+) <=> H(+) + NADH(2-) + NH4(+) + pyruvate | intracellular | 1.4.1.1 | SAS1382 or SAS1636 | -
(S)-1-pyrroline-5-carboxylate:NAD+ oxidoreductase | 2 H2O + (S)-1-pyrroline-5-carboxylate + NAD(+) <=> H(+) + NADH(2-) + L-glutamate | intracellular | 1.5.1.-, 1.5.1.12 | SAS2440 | -
L-Glutamate:ammonia ligase (ADP-forming) | H(+) + L-glutamine zwitterion + ADP + phosphate <=> NH4(+) + ATP + L-glutamate | intracellular | 6.3.1.2 | SAS1242 | -
(S)-1-pyrroline-5-carboxylate:NADP+ oxidoreductase | 2 H2O + (S)-1-pyrroline-5-carboxylate + NADP(+) <=> H(+) + NADPH + L-glutamate | intracellular | 1.5.1.12 | SAS2440 | -
L-glutamine:D-fructose-6-phosphate isomerase (deaminating) | L-glutamine zwitterion + beta-D-fructofuranose 6-phosphate(2-) <=> 2-ammonio-2-deoxy-D-glucopyranose 6-phosphate(1-) + L-glutamate | intracellular | 2.6.1.16 | SAS2055 or SAS0527 or SAS2098 | -
L-Glutamine amidohydrolase | H2O + L-glutamine zwitterion <=> NH4(+) + L-glutamate | intracellular | 1.4.1.13, 1.4.7.1, 3.5.1.2, 3.5.1.38, 4.3.3.6, 6.3.5.4, 6.3.5.5 | SAS1242 | -
L-Glutamate:NADP+ oxidoreductase (deaminating) | H2O + NADP(+) + L-glutamate <=> H(+) + NH4(+) + 2-oxoglutarate + NADPH | intracellular | 1.4.1.13, 1.4.1.2, 1.4.1.3, 1.4.1.4 | SAS0429 or SAS0430 or SAS0828 | -
L-Alanine:2-oxoglutarate aminotransferase | pyruvate + L-glutamate <=> 2-oxoglutarate + L-alanine zwitterion | intracellular | 2.6.1.2 | SAS1382 or SAS1636 | -
L-Alanine:glyoxylate aminotransferase | pyruvate + glycine <=> L-alanine zwitterion + glyoxylate | intracellular | 2.6.1.44 | SAS1382 or SAS1636 | -
L-alanine:oxaloacetate aminotransferase | pyruvate + L-aspartate(1-) <=> L-alanine zwitterion + oxaloacetate | intracellular | 2.6.1.12 | SAS1382 or SAS1636 | -
Carbon-dioxide:ammonia ligase (ADP-forming,carbamate-phosphorylating) | 3 H(+) + carbamoyl phosphate(2-) + 2 ADP + phosphate <=> CO(2) + NH4(+) + H2O + 2 ATP | intracellular | 6.3.4.16 | SAS1103 or SAS2518 | -
2-(Nomega-L-arginino)succinate arginine-lyase (fumarate-forming) | L-argininium(1+) + fumarate(2-) <=> (N(omega)-L-arginino)succinate(1-) | intracellular | 4.3.2.1 | SAS0830 | -

Genes: SAS1006, SAS1831, SAS0017, SAS1136, SAS1137, SAS1134, SAS1419, SAS0831, SAS0830, SAS1382, SAS1636, SAS0429, SAS0430, SAS0828, SAS2489, SAS1242, SAS2440, SAS2055, SAS0527, SAS2098, SAS1103, SAS2518